Glycolysis/gluconeogenesis in an organism or community that the file does not name
Subsystem of Leaf374 (apachecolab/GEM-Generation-Pipeline), a genome-scale metabolic model of an organism or community that the file does not name. It holds 32 reactions and 55 genes.

1. Enolase (ENO), EC 4.2.1.11
   D-Glycerate 2-phosphate ⇌ H_2O + Phosphoenolpyruvate  (cytosol)
   Genes: WP_228942218.1
   Rhea 10164, 10165; KEGG R00658; MetaNetX MNXR97932

2. Aldehyde dehydrogenase (acetaldehyde, NAD) (ALDD2x), EC 1.2.1.3, 1.2.1.5
   Acetaldehyde + H_2O + NAD+ → Acetate + 2 H+ + NADH  (cytosol)
   Genes: WP_228941295.1 or WP_228941357.1 or WP_228941949.1
   Rhea 25294, 25295; KEGG R00710; MetaNetX MNXR95749

3. Acetyl-CoA synthetase (ACS), EC 6.2.1.1
   Acetate + ATP + CoA → Acetyl-CoA + AMP + Diphosphate  (cytosol)
   Genes: WP_056903217.1 or WP_228941249.1
   Rhea 23176, 23177; KEGG R00235; MetaNetX MNXR190571

4. Pyruvate dehydrogenase (dihydrolipoamide) reversible (PDHbr), EC 2.3.1.12, 2.3.1.168
   S-Acetyldihydrolipoamide + CoA ⇌ Acetyl-CoA + Dihydrolipoamide  (cytosol)
   Genes: WP_228942024.1 or WP_228942654.1
   MetaNetX MNXR145929

5. Aldehyde dehydrogenase (acetaldehyde, NADP) (ALDD2y), EC 1.2.1.-, 1.2.1.4, 1.2.1.5
   Acetaldehyde + H_2O + NADP+ → Acetate + 2 H+ + NADPH  (cytosol)
   Genes: WP_228941357.1 or WP_228941949.1
   Rhea 25298, 25299; KEGG R00711; MetaNetX MNXR95750

6. Fructose-bisphosphatase (FBP), EC 3.1.3.11
   D-Fructose 1,6-bisphosphate + H_2O → D-Fructose 6-phosphate + Phosphate  (cytosol)
   Genes: WP_056863792.1 or WP_056864081.1 or WP_056865191.1 or WP_056904721.1
   Rhea 11064, 11065; KEGG R00762; R04780; MetaNetX MNXR147046

7. Glucose 6 phosphate isomerase (G6PI3), EC 5.3.1.9
   Beta D glucose 6 phosphate ⇌ D-Fructose 6-phosphate  (cytosol)
   Genes: WP_228943294.1
   KEGG R03321; MetaNetX MNXR191976

8. Phosphofructokinase (PFK), EC 2.7.1.11
   ATP + D-Fructose 6-phosphate → ADP + D-Fructose 1,6-bisphosphate + H+  (cytosol)
   Genes: WP_056862483.1
   Rhea 16109, 16110; KEGG R00756; R04779; MetaNetX MNXR145952

9. Fructose-bisphosphate aldolase (FBA), EC 4.1.2.13
   D-Fructose 1,6-bisphosphate ⇌ Dihydroxyacetone phosphate + Glyceraldehyde 3-phosphate  (cytosol)
   Genes: WP_056863316.1
   Rhea 14729, 14730; MetaNetX MNXR153517

10. Glycerol 3 phosphate dehydrogenase  NAD (G3PD1ir), EC 1.1.1.8, 1.1.1.94
   Dihydroxyacetone phosphate + H+ + NADH ⇌ Glycerol 3-phosphate + NAD+  (cytosol)
   Genes: WP_056862341.1
   Rhea 11092, 11093; KEGG R00842; MetaNetX MNXR99876

11. Triose-phosphate isomerase (TPI), EC 5.3.1.1
   Dihydroxyacetone phosphate ⇌ Glyceraldehyde 3-phosphate  (cytosol)
   Genes: WP_056903994.1 or WP_056903995.1
   Rhea 18585, 18586; MetaNetX MNXR146573

12. Glyceraldehyde-3-phosphate dehydrogenase (GAPD), EC 1.2.1.12, 1.2.1.59
   Glyceraldehyde 3-phosphate + NAD+ + Phosphate ⇌ 3-Phospho-D-glyceroyl phosphate + H+ + NADH  (cytosol)
   Genes: WP_056864335.1
   Rhea 10300, 10301; MetaNetX MNXR144947

13. Phosphoglycerate kinase (PGK), EC 2.7.2.3
   3-Phospho-D-glycerate + ATP ⇌ 3-Phospho-D-glyceroyl phosphate + ADP  (cytosol)
   Genes: WP_056903994.1
   Rhea 14801, 14802; KEGG R01512; MetaNetX MNXR191159

14. Glucose-6-phosphate isomerase (PGI), EC 5.3.1.9
   D-Glucose 6-phosphate ⇌ D-Fructose 6-phosphate  (cytosol)
   Genes: WP_228943294.1
   KEGG R00771; MetaNetX MNXR191975

15. Glucose-1-phosphatase (G1PP), EC 3.1.3.10
   D-Glucose 1-phosphate + H_2O → D-Glucose + Phosphate  (cytosol)
   Genes: WP_056865191.1 or WP_228941721.1
   Rhea 19933, 19934; MetaNetX MNXR192433

16. Hexokinase (D-glucose:ATP) (HEX1), EC 2.7.1.1, 2.7.1.2
   ATP + D-Glucose → ADP + D-Glucose 6-phosphate + H+  (cytosol)
   Genes: WP_056865143.1 or WP_228942150.1 or WP_228942151.1
   Rhea 17825, 17826; KEGG R00299; MetaNetX MNXR191953

17. Glucose-6-phosphate phosphatase (G6PP), EC 3.1.3.58, 3.1.3.9
   D-Glucose 6-phosphate + H_2O → D-Glucose + Phosphate  (cytosol)
   Genes: WP_056865143.1 or WP_056865191.1
   Rhea 16689, 16690; KEGG R00303; MetaNetX MNXR192088

18. Phosphoglucomutase (PGMT), EC 5.4.2.2, 5.4.2.5, 5.4.2.8
   D-Glucose 1-phosphate ⇌ D-Glucose 6-phosphate  (cytosol)
   Genes: WP_228941550.1 or WP_228942497.1 or WP_228943275.1
   MetaNetX MNXR192018

19. Phosphoenolpyruvate synthase (PPS), EC 2.7.9.2
   ATP + H_2O + Pyruvate → AMP + 2 H+ + Phosphoenolpyruvate + Phosphate  (cytosol)
   Genes: WP_228941964.1
   Rhea 11364, 11365; KEGG R00199; MetaNetX MNXR103140

20. Pyruvate kinase (PYK), EC 2.7.1.40
   ADP + H+ + Phosphoenolpyruvate → ATP + Pyruvate  (cytosol)
   Genes: WP_056862531.1 or WP_228942133.1
   Rhea 18157, 18158; KEGG R00200; MetaNetX MNXR103371

21. L-lactate dehydrogenase (LDH_L), EC 1.1.1.27
   L-Lactate + NAD+ ⇌ H+ + NADH + Pyruvate  (cytosol)
   Genes: WP_228941299.1
   Rhea 23444, 23445; KEGG R00703; MetaNetX MNXR101040

22. Pyruvate dehydrogenase (PDH), EC 1.2.1.51, 1.2.4.1, 1.8.1.4, 2.3.1.12
   CoA + NAD+ + Pyruvate → Acetyl-CoA + CO_2 + NADH  (cytosol)
   Genes: WP_056903439.1 or WP_228942654.1 or WP_228943227.1 or (WP_228942024.1 and WP_228942140.1) or (WP_228942025.1 and WP_228942654.1) or (WP_056863487.1 and WP_228942834.1 and WP_228943227.1) or (WP_056863893.1 and WP_228942024.1 and WP_228942140.1)
   Rhea 28042, 28043; KEGG R00209; MetaNetX MNXR188625

23. Pyruvate dehydrogenase (lipoamide) (PDHa), EC 1.2.4.1
   H+ + Lipoamide + Pyruvate → S-Acetyldihydrolipoamide + CO_2  (cytosol)
   Genes: (WP_228942024.1 and WP_228942140.1) or (WP_056863893.1 and WP_228942024.1 and WP_228942140.1)
   MetaNetX MNXR145925

24. Fructose-1-phosphate kinase (FRUK), EC 2.7.1.56
   ATP + D-Fructose 1-phosphate → ADP + D-Fructose 1,6-bisphosphate + H+  (cytosol)
   Genes: WP_228942179.1
   Rhea 14213, 14214; KEGG R02071; MetaNetX MNXR147510

25. Aldose 1-epimerase (galactose) (GALM2), EC 5.1.3.3
   Beta D-Galactose → D-Galactose  (cytosol)
   Genes: WP_228943065.1
   Rhea 28675, 28676; MetaNetX MNXR153745

26. Glucose-1-phosphate adenylyltransferase (GLGC), EC 2.7.7.27
   ATP + D-Glucose 1-phosphate + H+ → ADPglucose + Diphosphate  (cytosol)
   Genes: WP_056865785.1 or WP_056903945.1
   Rhea 12120, 12121; MetaNetX MNXR145050

27. Aldose 1-epimerase (GalMr), EC 5.1.3.3
   Alpha D-glucose ⇌ D-Glucose  (cytosol)
   Genes: WP_228943065.1
   KEGG R01602; MetaNetX MNXR107082

28. Phosphoenolpyruvate carboxykinase (GTP) (PEPCK_re), EC 4.1.1.32
   GTP + Oxaloacetate → CO_2 + GDP + Phosphoenolpyruvate  (cytosol)
   Genes: WP_228943077.1
   Rhea 10388, 10389; KEGG R00431; MetaNetX MNXR188627

29. Phosphoglycerate mutase (PGM), EC 5.4.2.1, 5.4.2.11, 5.4.2.12
   D-Glycerate 2-phosphate ⇌ 3-Phospho-D-glycerate  (cytosol)
   Genes: WP_056864845.1 or WP_056903432.1 or WP_056904047.1 or WP_228942603.1 or WP_228943028.1
   Rhea 15901, 15902; KEGG R01518; MetaNetX MNXR102547

30. Alcohol dehydrogenase  reverse rxn  acetaldehyde   ethanol (ALCD2ir), EC 1.1.1.1, 1.1.1.71
   Acetaldehyde + H+ + NADH ⇌ Ethanol + NAD+  (cytosol)
   Genes: WP_056863050.1 or WP_056864472.1 or WP_056903115.1
   Rhea 25290, 25291; KEGG R00754; MetaNetX MNXR95725

31. Alcohol dehydrogenase (ethanol) (ALCD2x), EC 1.1.1.1, 1.1.1.71
   Ethanol + NAD+ ⇌ Acetaldehyde + H+ + NADH  (cytosol)
   Genes: WP_056864437.1 or WP_056865846.1 or WP_056865852.1 or WP_228942746.1
   Rhea 25290, 25291; KEGG R00754; MetaNetX MNXR95725

32. Alcohol dehydrogenase (ethanol, NADP) (ALCD2y), EC 1.1.1.1, 1.1.1.184, 1.1.1.2, 1.1.1.21, 1.1.1.71
   Ethanol + NADP+ ⇌ Acetaldehyde + H+ + NADPH  (cytosol)
   Genes: WP_056864472.1 or WP_228942746.1 or WP_228943143.1
   KEGG R00746; MetaNetX MNXR95726

Genes: WP_056903217.1, WP_228941249.1, WP_056863050.1, WP_056864472.1, WP_056903115.1, WP_056864437.1, WP_056865846.1, WP_056865852.1, WP_228942746.1, WP_228943143.1, WP_228941295.1, WP_228941357.1, WP_228941949.1, WP_228942218.1, WP_056863316.1, WP_056863792.1, WP_056864081.1, WP_056865191.1, WP_056904721.1, WP_228942179.1, WP_228941721.1, WP_056862341.1, WP_228943294.1, WP_056865143.1, WP_228943065.1, WP_056864335.1, WP_056865785.1, WP_056903945.1, WP_228942150.1, WP_228942151.1, WP_228941299.1, WP_056903439.1, WP_228942654.1, WP_228943227.1, WP_228942024.1, WP_228942140.1, WP_228942025.1, WP_056863487.1, WP_228942834.1, WP_056863893.1, WP_228943077.1, WP_056862483.1, WP_056903994.1, WP_056864845.1, WP_056903432.1, WP_056904047.1, WP_228942603.1, WP_228943028.1, WP_228941550.1, WP_228942497.1, WP_228943275.1, WP_228941964.1, WP_056862531.1, WP_228942133.1, WP_056903995.1